De Novo Triacylglycerol Biosynthesis TG(20:1(11Z)/20:4(5Z,8Z,11Z,14Z)/24:0) (SMP0091677, PW092698)

Organism: Rattus norvegicus
Category: Metabolite Pathway / Metabolic

Reactions and transport
1. NADH + Dihydroxyacetone phosphate + Hydrogen Ion => NAD + Glycerol 3-phosphate; enzyme: Glycerol-3-phosphate dehydrogenase [NAD(+)], cytoplasmic (Gpd1l)
2. Gondoyl-CoA + Glycerol 3-phosphate => Coenzyme A + LPA(20:1(11Z)/0:0); enzyme: Glycerol-3-phosphate acyltransferase 2, mitochondrial (Gpat2)
3. Transport: LPA(20:1(11Z)/0:0) [Mitochondrial Outer Membrane] => LPA(20:1(11Z)/0:0) [Endoplasmic Reticulum Membrane]
4. LPA(20:1(11Z)/0:0) + Arachidonyl-CoA => Coenzyme A + PA(20:1(11Z)/20:4(5Z,8Z,11Z,14Z)); enzyme: 1-acylglycerol-3-phosphate O-acyltransferase 1
5. Water + PA(20:1(11Z)/20:4(5Z,8Z,11Z,14Z)) => DG(20:1(11Z)/20:4(5Z,8Z,11Z,14Z)/0:0) + Phosphate; enzyme: Lipin 2
6. DG(20:1(11Z)/20:4(5Z,8Z,11Z,14Z)/0:0) + Tetracosanoyl-CoA => Coenzyme A + TG(20:1(11Z)/20:4(5Z,8Z,11Z,14Z)/24:0); enzyme: Diacylglycerol O-acyltransferase (Dgat1)

Linked pathways
Glycolysis via Dihydroxyacetone phosphate

Proteins
Glycerol-3-phosphate dehydrogenase [NAD(+)] (Gpd1l, D3ZAP9); Glycerol-3-phosphate acyltransferase 2, mitochondrial (Gpat2, D3ZI76); 1-acylglycerol-3-phosphate O-acyltransferase 1; Lipin 2; Diacylglycerol O-acyltransferase 1 (Dgat1, Q9ERM3)

Metabolites
Arachidonyl-CoA; Coenzyme A; DG(20:1(11Z)/20:4(5Z,8Z,11Z,14Z)/0:0); Dihydroxyacetone phosphate; Glycerol 3-phosphate; Gondoyl-CoA; Hydrogen Ion; LPA(20:1(11Z)/0:0); NAD; NADH; PA(20:1(11Z)/20:4(5Z,8Z,11Z,14Z)); Phosphate; TG(20:1(11Z)/20:4(5Z,8Z,11Z,14Z)/24:0); Tetracosanoyl-CoA; Water

Description
A triglyceride (TG, triacylglycerol, TAG, or triacylglyceride) is an ester derived from glycerol and three fatty acids. Triglycerides are the main constituents of body fat in humans and other animals, as well as vegetable fat. They are also present in the blood to enable the bidirectional transference of adipose fat and blood glucose from the liver, and are a major component of human skin oils (Wikipedia). De novo biosynthesis of triglycerides is also known as the phosphatidic acid pathway, and it is mainly associated with the liver and adipose tissue. All membrane-localized enzymes are coloured dark green in the image. First, dihydroxyacetone phosphate (or glycerone phosphate) from glycolysis is used by the cytosolic enzyme glycerol-3-phosphate dehydrogenase [NAD(+)] to synthesize sn-glycerol 3-phosphate. Second, the mitochondrial outer membrane enzyme glycerol-3-phosphate acyltransferase esterifies an acyl-group to the sn-1 position of sn-glycerol 3-phosphate to form 1-acyl-sn-glycerol 3-phosphate (lysophosphatidic acid or LPA). The next three steps are localized to the endoplasmic reticulum membrane. The enzyme 1-acyl-sn-glycerol-3-phosphate acyltransferase converts LPA into phosphatidic acid (1,2-diacyl-sn-glycerol 3-phosphate) by esterifying an acyl-group to the sn-2 position of the glycerol backbone. Next, magnesium-dependent phosphatidate phosphatase catalyzes the conversion of phosphatidic acid into diacylglycerol. Last, the enzyme diacylglycerol O-acyltransferase synthesizes triacylglycerol from diacylglycerol and a fatty acyl-CoA.

References
PMID 15057822, PMID 22673903